gamma-glutamyl cycle in an organism or community that the file does not name
Subsystem of new_model_v3 (LewisLabUCSD/celegans_reconciliation), a genome-scale metabolic model of an organism or community that the file does not name. It holds 5 reactions and 1 gene.

reaction | equation | compartment | EC | gene rule | PMID
RXN909_260_c | L-glutamyl-asparagine => L-Asparagine + 5-Oxoproline | cytosol | 2.3.2.4 | C44B7.7 | -
RXN909_241_c | L-glutamyl-methionine => H+ + L-Methionine + 5-Oxoproline | cytosol | 2.3.2.4 | C44B7.7 | -
RXN909_238_c | L-glutamyl-Serine => H+ + L-Serine + 5-Oxoproline | cytosol | 2.3.2.4 | C44B7.7 | -
RXN909_237_c | Gamma-L-glutamyl-D-alanine => H+ + L-Alanine + 5-Oxoproline | cytosol | 2.3.2.4 | C44B7.7 | -
RXN909_240_c | L-glutamyl-glutamine => H+ + L-Glutamine + 5-Oxoproline | cytosol | 2.3.2.4 | C44B7.7 | -